One subsystem of StreptococcusAgalactiae.mdl (vicru93/Community-scale-metabolic-modelling-in-AD), a genome-scale metabolic model of an organism or community that the file does not name: 39 reactions and 31 genes.
The model file names no subsystems; reactions are grouped by the subsystem or pathway that their identifiers have in BiGG, VMH, KEGG or MetaCyc, so a group may be only a fragment of its pathway.

reaction | equation | compartment | EC | gene rule | PMID
(3R)-3-Hydroxybutanoyl-[acyl-carrier-protein] hydro-lyase | (R)-3-Hydroxyoctanoyl-[acyl-carrier protein] <-> H2O + (2E)-Octenoyl-[acp] | cytosol | 2.3.1.86, 4.2.1.61, 4.2.1.59, 2.3.1.85, 4.2.1.58 | REF_Streptococcus_agalactiae_RAST.CDS.342_mRNA and REF_Streptococcus_agalactiae_RAST.CDS.600_mRNA and REF_Streptococcus_agalactiae_RAST.CDS.600 and REF_Streptococcus_agalactiae_RAST.CDS.342 | -
Octanoyl-[acyl-carrier protein]:malonyl-CoA C-acyltransferase(decarboxylating, oxoacyl- and enoyl-reducing) | NADH + H+ + (2E)-Octenoyl-[acp] -> NAD + Octanoyl-ACP | cytosol | 1.3.1.9, 2.3.1.86 | REF_Streptococcus_agalactiae_RAST.CDS.337 | -
fatty-acyl-ACP hydrolase | H2O + Octanoyl-ACP -> H+ + octanoate + ACP | cytosol | 3.1.2.14, 3.1.2.- | REF_Streptococcus_agalactiae_RAST.CDS.889 and REF_Streptococcus_agalactiae_RAST.CDS.889_mRNA | -
[Acyl-carrier-protein] acetyltransferase | CoA + H+ + hexadecanoyl-acp <-> Palmitoyl-CoA + ACP | cytosol | - | REF_Streptococcus_agalactiae_RAST.CDS.338_mRNA and REF_Streptococcus_agalactiae_RAST.CDS.338 | -
Malonyl-CoA:[acyl-carrier-protein] S-malonyltransferase | H+ + Malonyl-CoA + ACP <-> CoA + Malonyl-acyl-carrierprotein- | cytosol | 2.3.1.85, 2.3.1.86, 2.3.1.39 | REF_Streptococcus_agalactiae_RAST.CDS.23_mRNA and REF_Streptococcus_agalactiae_RAST.CDS.336_mRNA and REF_Streptococcus_agalactiae_RAST.CDS.336 and REF_Streptococcus_agalactiae_RAST.CDS.599_mRNA and REF_Streptococcus_agalactiae_RAST.CDS.338_mRNA and REF_Streptococcus_agalactiae_RAST.CDS.599 and REF_Streptococcus_agalactiae_RAST.CDS.23 and REF_Streptococcus_agalactiae_RAST.CDS.338 | -
butyryl-[acyl-carrier protein]:malonyl-[acyl-carrier-protein] C-acyltransferase (decarboxylating) | Butyryl-ACP + Malonyl-acyl-carrierprotein- -> CO2 + 3-Oxohexanoyl-[acp] + ACP | cytosol | 2.3.1.86, 2.3.1.179, 2.3.1.180, 2.3.1.85, 2.3.1.41 | (REF_Streptococcus_agalactiae_RAST.CDS.335 and REF_Streptococcus_agalactiae_RAST.CDS.335_mRNA) or (REF_Streptococcus_agalactiae_RAST.CDS.340 and REF_Streptococcus_agalactiae_RAST.CDS.340_mRNA) | -
(3R)-3-Hydroxyhexanoyl-[acyl-carrier-protein]:NADP+ oxidoreductase | NADP + D-3-Hydroxyhexanoyl-[acp] <-> NADPH + 3-Oxohexanoyl-[acp] | cytosol | 1.1.1.100, 2.3.1.85, 2.3.1.86 | REF_Streptococcus_agalactiae_RAST.CDS.339 | -
acetyl-CoA:[acyl-carrier-protein] S-acetyltransferase | Acetyl-CoA + ACP <-> CoA + Acetyl-ACP | cytosol | 2.3.1.86, 2.3.1.38, 2.3.1.179, 2.3.1.180, 2.3.1.85 | REF_Streptococcus_agalactiae_RAST.CDS.23_mRNA and REF_Streptococcus_agalactiae_RAST.CDS.336_mRNA and REF_Streptococcus_agalactiae_RAST.CDS.336 and REF_Streptococcus_agalactiae_RAST.CDS.599_mRNA and REF_Streptococcus_agalactiae_RAST.CDS.599 and REF_Streptococcus_agalactiae_RAST.CDS.23 | -
Acyl-[acyl-carrier-protein]:malonyl-[acyl-carrier-protein] C-acyltransferase (decarboxylating) | Malonyl-acyl-carrierprotein- + Acetyl-ACP -> CO2 + Acetoacetyl-ACP + ACP | cytosol | 2.3.1.86, 2.3.1.179, 2.3.1.180, 2.3.1.85, 2.3.1.41 | (REF_Streptococcus_agalactiae_RAST.CDS.335 and REF_Streptococcus_agalactiae_RAST.CDS.335_mRNA) or (REF_Streptococcus_agalactiae_RAST.CDS.340 and REF_Streptococcus_agalactiae_RAST.CDS.340_mRNA) | -
(3R)-3-Hydroxybutanoyl-[acyl-carrier protein]:NADP+ oxidoreductase | NADP + (R)-3-Hydroxybutanoyl-[acyl-carrier protein] <-> NADPH + Acetoacetyl-ACP | cytosol | 1.1.1.100, 2.3.1.85, 2.3.1.86 | REF_Streptococcus_agalactiae_RAST.CDS.339 | -
hexanoyl-[acyl-carrier protein]:malonyl-[acyl-carrier-protein] C-acyltransferase (decarboxylating) | H+ + Hexanoyl-ACP + Malonyl-acyl-carrierprotein- -> CO2 + 3-oxooctanoyl-acp + ACP | cytosol | 2.3.1.86, 2.3.1.179, 2.3.1.180, 2.3.1.85, 2.3.1.41 | (REF_Streptococcus_agalactiae_RAST.CDS.335 and REF_Streptococcus_agalactiae_RAST.CDS.335_mRNA) or (REF_Streptococcus_agalactiae_RAST.CDS.340 and REF_Streptococcus_agalactiae_RAST.CDS.340_mRNA) | -
(3R)-3-Hydroxyoctanoyl-[acyl-carrier-protein]:NADP+ oxidoreductase | NADP + (R)-3-Hydroxyoctanoyl-[acyl-carrier protein] <-> NADPH + H+ + 3-oxooctanoyl-acp | cytosol | 1.1.1.100, 2.3.1.85, 2.3.1.86 | REF_Streptococcus_agalactiae_RAST.CDS.339 | -
FabH | Acetyl-CoA + Malonyl-acyl-carrierprotein- -> CoA + CO2 + Acetoacetyl-ACP | cytosol | 2.3.1.180 | REF_Streptococcus_agalactiae_RAST.CDS.335 | -
Decanoyl-[acyl-carrier protein]:malonyl-[acyl-carrier-protein] C-acyltransferase (decarboxylating) | Decanoyl-ACP + Malonyl-acyl-carrierprotein- -> CO2 + 3-oxododecanoyl-acp + ACP | cytosol | 2.3.1.86, 2.3.1.179, 2.3.1.180, 2.3.1.85, 2.3.1.41 | (REF_Streptococcus_agalactiae_RAST.CDS.335 and REF_Streptococcus_agalactiae_RAST.CDS.335_mRNA) or (REF_Streptococcus_agalactiae_RAST.CDS.340 and REF_Streptococcus_agalactiae_RAST.CDS.340_mRNA) | -
(3R)-3-Hydroxydodecanoyl-[acyl-carrier-protein]:NADP+ oxidoreductase | NADP + D-3-Hydroxydodecanoyl-[acp] <-> NADPH + 3-oxododecanoyl-acp | cytosol | 1.1.1.100, 2.3.1.85, 2.3.1.86 | REF_Streptococcus_agalactiae_RAST.CDS.339 | -
dodecanoyl-[acyl-carrier-protein]:malonyl-[acyl-carrier-protein] C-acyltransferase (decarboxylating) | Dodecanoyl-ACP + Malonyl-acyl-carrierprotein- -> CO2 + 3-oxotetradecanoyl-acp + ACP | cytosol | 2.3.1.86, 2.3.1.179, 2.3.1.180, 2.3.1.85, 2.3.1.41 | (REF_Streptococcus_agalactiae_RAST.CDS.335 and REF_Streptococcus_agalactiae_RAST.CDS.335_mRNA) or (REF_Streptococcus_agalactiae_RAST.CDS.340 and REF_Streptococcus_agalactiae_RAST.CDS.340_mRNA) | -
(3R)-3-Hydroxytetradecanoyl-[acyl-carrier-protein]:NADP+ oxidoreductase | NADP + HMA <-> NADPH + 3-oxotetradecanoyl-acp | cytosol | 1.1.1.100, 2.3.1.85, 2.3.1.86 | REF_Streptococcus_agalactiae_RAST.CDS.339 | -
Tetradecanoyl-[acyl-carrier protein]:malonyl-[acyl-carrier-protein] C-acyltransferase (decarboxylating) | Myristoyl-ACP + Malonyl-acyl-carrierprotein- -> CO2 + 3-oxohexadecanoyl-acp + ACP | cytosol | 2.3.1.86, 2.3.1.179, 2.3.1.180, 2.3.1.85, 2.3.1.41 | (REF_Streptococcus_agalactiae_RAST.CDS.335 and REF_Streptococcus_agalactiae_RAST.CDS.335_mRNA) or (REF_Streptococcus_agalactiae_RAST.CDS.340 and REF_Streptococcus_agalactiae_RAST.CDS.340_mRNA) | -
(3R)-3-Hydroxypalmitoyl-[acyl-carrier-protein]:NADP+ oxidoreductase | NADP + R-3-hydroxypalmitoyl-acyl-carrierprotein- <-> NADPH + 3-oxohexadecanoyl-acp | cytosol | 1.1.1.100, 2.3.1.85, 2.3.1.86 | REF_Streptococcus_agalactiae_RAST.CDS.339 | -
Octanoyl-[acyl-carrier protein]:malonyl-[acyl-carrier-protein] C-acyltransferase (decarboxylating) | Octanoyl-ACP + Malonyl-acyl-carrierprotein- -> CO2 + 3-oxodecanoyl-acp + ACP | cytosol | 2.3.1.86, 2.3.1.179, 2.3.1.180, 2.3.1.85, 2.3.1.41 | (REF_Streptococcus_agalactiae_RAST.CDS.335 and REF_Streptococcus_agalactiae_RAST.CDS.335_mRNA) or (REF_Streptococcus_agalactiae_RAST.CDS.340 and REF_Streptococcus_agalactiae_RAST.CDS.340_mRNA) | -
(3R)-3-Hydroxydecanoyl-[acyl-carrier-protein]:NADP+ oxidoreductase | NADP + (R)-3-Hydroxydecanoyl-[acyl-carrier protein] <-> NADPH + H+ + 3-oxodecanoyl-acp | cytosol | 1.1.1.100, 2.3.1.85, 2.3.1.86 | REF_Streptococcus_agalactiae_RAST.CDS.339 | -
biotin-carboxyl-carrier-protein:carbon-dioxide ligase (ADP-forming) | ATP + H2CO3 + Holo-[carboxylase] -> ADP + Phosphate + H+ + Carboxybiotin-carboxyl-carrier protein | cytosol | 6.3.4.14 | REF_Streptococcus_agalactiae_RAST.CDS.343_mRNA and REF_Streptococcus_agalactiae_RAST.CDS.343 and REF_Streptococcus_agalactiae_RAST.CDS.824 and REF_Streptococcus_agalactiae_RAST.CDS.341 and REF_Streptococcus_agalactiae_RAST.CDS.341_mRNA | -
(3R)-3-Hydroxybutanoyl-[acyl-carrier-protein] hydro-lyase | (R)-3-Hydroxybutanoyl-[acyl-carrier protein] <-> H2O + But-2-enoyl-[acyl-carrier protein] | cytosol | 4.2.1.58 | REF_Streptococcus_agalactiae_RAST.CDS.342_mRNA and REF_Streptococcus_agalactiae_RAST.CDS.600_mRNA and REF_Streptococcus_agalactiae_RAST.CDS.600 and REF_Streptococcus_agalactiae_RAST.CDS.342 | -
Butyryl-[acyl-carrier protein]:malonyl-CoA C-acyltransferase(decarboxylating, oxoacyl- and enoyl-reducing) | NADH + 2 H+ + But-2-enoyl-[acyl-carrier protein] -> NAD + Butyryl-ACP | cytosol | 1.3.1.9, 2.3.1.86 | REF_Streptococcus_agalactiae_RAST.CDS.337 | -
(3R)-3-Hydroxypalmitoyl-[acyl-carrier-protein] hydro-lyase | HMA <-> H2O + (2E)-Tetradecenoyl-[acp] | cytosol | 2.3.1.85, 4.2.1.59, 2.3.1.86, 4.2.1.61 | REF_Streptococcus_agalactiae_RAST.CDS.342_mRNA and REF_Streptococcus_agalactiae_RAST.CDS.600_mRNA and REF_Streptococcus_agalactiae_RAST.CDS.600 and REF_Streptococcus_agalactiae_RAST.CDS.342 | -
Tetradecanoyl-[acyl-carrier protein]:malonyl-CoA C-acyltransferase(decarboxylating, oxoacyl- and enoyl-reducing) | NADH + 2 H+ + (2E)-Tetradecenoyl-[acp] -> NAD + Myristoyl-ACP | cytosol | 1.3.1.9, 2.3.1.86 | REF_Streptococcus_agalactiae_RAST.CDS.337 | -
(3R)-3-Hydroxybutanoyl-[acyl-carrier-protein] hydro-lyase | D-3-Hydroxyhexanoyl-[acp] <-> H2O + (2E)-Hexenoyl-[acp] | cytosol | 2.3.1.85, 4.2.1.59, 4.2.1.58, 2.3.1.86 | REF_Streptococcus_agalactiae_RAST.CDS.342_mRNA and REF_Streptococcus_agalactiae_RAST.CDS.600_mRNA and REF_Streptococcus_agalactiae_RAST.CDS.600 and REF_Streptococcus_agalactiae_RAST.CDS.342 | -
Hexanoyl-[acyl-carrier protein]:malonyl-CoA C-acyltransferase(decarboxylating, oxoacyl- and enoyl-reducing) | NADH + H+ + (2E)-Hexenoyl-[acp] -> NAD + Hexanoyl-ACP | cytosol | 1.3.1.9, 2.3.1.86 | REF_Streptococcus_agalactiae_RAST.CDS.337 | -
(3R)-3-Hydroxybutanoyl-[acyl-carrier-protein] hydro-lyase | D-3-Hydroxydodecanoyl-[acp] <-> H2O + (2E)-Dodecenoyl-[acp] | cytosol | 2.3.1.86, 4.2.1.61, 4.2.1.59, 4.2.1.60, 2.3.1.85, 4.2.1.58 | REF_Streptococcus_agalactiae_RAST.CDS.342_mRNA and REF_Streptococcus_agalactiae_RAST.CDS.600_mRNA and REF_Streptococcus_agalactiae_RAST.CDS.600 and REF_Streptococcus_agalactiae_RAST.CDS.342 | -
Dodecanoyl-[acyl-carrier protein]:malonyl-CoA C-acyltransferase(decarboxylating, oxoacyl- and enoyl-reducing) | NADH + 2 H+ + (2E)-Dodecenoyl-[acp] -> NAD + Dodecanoyl-ACP | cytosol | 1.3.1.9, 2.3.1.86 | REF_Streptococcus_agalactiae_RAST.CDS.337 | -
Dodecanoyl-[acyl-carrier-protein] hydrolase | H2O + Dodecanoyl-ACP -> H+ + ddca + ACP | cytosol | 3.1.2.14, 3.1.2.21 | REF_Streptococcus_agalactiae_RAST.CDS.889 and REF_Streptococcus_agalactiae_RAST.CDS.889_mRNA | -
Acetyl-CoA:carbon-dioxide ligase (ADP-forming) | ATP + Acetyl-CoA + H2CO3 -> ADP + Phosphate + H+ + Malonyl-CoA | cytosol | 6.4.1.2 | (REF_Streptococcus_agalactiae_RAST.CDS.345 and REF_Streptococcus_agalactiae_RAST.CDS.345_mRNA) or (REF_Streptococcus_agalactiae_RAST.CDS.344 and REF_Streptococcus_agalactiae_RAST.CDS.344_mRNA) | -
(3R)-3-Hydroxypalmitoyl-[acyl-carrier-protein] hydro-lyase | R-3-hydroxypalmitoyl-acyl-carrierprotein- <-> H2O + (2E)-Hexadecenoyl-[acp] | cytosol | 2.3.1.85, 2.3.1.86, 4.2.1.61 | REF_Streptococcus_agalactiae_RAST.CDS.342_mRNA and REF_Streptococcus_agalactiae_RAST.CDS.600_mRNA and REF_Streptococcus_agalactiae_RAST.CDS.600 and REF_Streptococcus_agalactiae_RAST.CDS.342 | -
Hexadecanoyl-[acyl-carrier protein]:malonyl-CoA C-acyltransferase(decarboxylating, oxoacyl- and enoyl-reducing) | NADH + H+ + (2E)-Hexadecenoyl-[acp] -> NAD + hexadecanoyl-acp | cytosol | 1.3.1.9, 2.3.1.86 | REF_Streptococcus_agalactiae_RAST.CDS.337 | -
Oleoyl-[acyl-carrier-protein] hydrolase | H2O + hexadecanoyl-acp -> Palmitate + ACP | cytosol | 2.3.1.85, 3.1.2.14 | REF_Streptococcus_agalactiae_RAST.CDS.889 and REF_Streptococcus_agalactiae_RAST.CDS.889_mRNA | -
Palmitate:CoA ligase (AMP-forming) | ATP + CoA + Palmitate -> PPi + AMP + H+ + Palmitoyl-CoA | cytosol | 6.2.1.3 | REF_Streptococcus_agalactiae_RAST.CDS.464_mRNA and REF_Streptococcus_agalactiae_RAST.CDS.464 | -
(3R)-3-Hydroxybutanoyl-[acyl-carrier-protein] hydro-lyase | (R)-3-Hydroxydecanoyl-[acyl-carrier protein] <-> H2O + H+ + (2E)-Decenoyl-[acp] | cytosol | 2.3.1.86, 4.2.1.61, 4.2.1.60, 2.3.1.85, 4.2.1.58 | REF_Streptococcus_agalactiae_RAST.CDS.342_mRNA and REF_Streptococcus_agalactiae_RAST.CDS.600_mRNA and REF_Streptococcus_agalactiae_RAST.CDS.600 and REF_Streptococcus_agalactiae_RAST.CDS.342 | -
Decanoyl-[acyl-carrier protein]:malonyl-CoA C-acyltransferase(decarboxylating, oxoacyl- and enoyl-reducing) | NADH + 2 H+ + (2E)-Decenoyl-[acp] -> NAD + Decanoyl-ACP | cytosol | 1.3.1.9, 2.3.1.86 | REF_Streptococcus_agalactiae_RAST.CDS.337 | -
fatty-acyl-ACP hydrolase | H2O + Decanoyl-ACP -> H+ + Decanoate + ACP | cytosol | 3.1.2.14, 3.1.2.- | REF_Streptococcus_agalactiae_RAST.CDS.889 and REF_Streptococcus_agalactiae_RAST.CDS.889_mRNA | -

Genes: REF_Streptococcus_agalactiae_RAST.CDS.342_mRNA, REF_Streptococcus_agalactiae_RAST.CDS.600_mRNA, REF_Streptococcus_agalactiae_RAST.CDS.600, REF_Streptococcus_agalactiae_RAST.CDS.342, REF_Streptococcus_agalactiae_RAST.CDS.335, REF_Streptococcus_agalactiae_RAST.CDS.335_mRNA, REF_Streptococcus_agalactiae_RAST.CDS.340, REF_Streptococcus_agalactiae_RAST.CDS.340_mRNA, REF_Streptococcus_agalactiae_RAST.CDS.343_mRNA, REF_Streptococcus_agalactiae_RAST.CDS.343, REF_Streptococcus_agalactiae_RAST.CDS.824, REF_Streptococcus_agalactiae_RAST.CDS.341, REF_Streptococcus_agalactiae_RAST.CDS.341_mRNA, REF_Streptococcus_agalactiae_RAST.CDS.337, REF_Streptococcus_agalactiae_RAST.CDS.338_mRNA, REF_Streptococcus_agalactiae_RAST.CDS.338, REF_Streptococcus_agalactiae_RAST.CDS.339, REF_Streptococcus_agalactiae_RAST.CDS.889, REF_Streptococcus_agalactiae_RAST.CDS.889_mRNA, REF_Streptococcus_agalactiae_RAST.CDS.23_mRNA, REF_Streptococcus_agalactiae_RAST.CDS.336_mRNA, REF_Streptococcus_agalactiae_RAST.CDS.336, REF_Streptococcus_agalactiae_RAST.CDS.599_mRNA, REF_Streptococcus_agalactiae_RAST.CDS.599, REF_Streptococcus_agalactiae_RAST.CDS.23, REF_Streptococcus_agalactiae_RAST.CDS.464_mRNA, REF_Streptococcus_agalactiae_RAST.CDS.464, REF_Streptococcus_agalactiae_RAST.CDS.345, REF_Streptococcus_agalactiae_RAST.CDS.345_mRNA, REF_Streptococcus_agalactiae_RAST.CDS.344, REF_Streptococcus_agalactiae_RAST.CDS.344_mRNA

Subsystem: Fatty acid biosynthesis